A KEGG organism pathway
Organism: Cercocebus atys (sooty mangabey) (Eukaryotes > Animals > Mammals > Primates)
The steps and any description are KEGG's general ones. This genome's genes are matched to them by orthology.

Reaction sequence 1
(1) Glycerone phosphate <=> D-Glyceraldehyde 3-phosphate. D-Glyceraldehyde 3-phosphate <=> Glycerone phosphate (R01015, EC 5.3.1.1). Catalysed by triosephosphate isomerase (TIM): 105578681, TPI1 (105583041), 105596136.
(2) D-Glyceraldehyde 3-phosphate <=> 3-Phospho-D-glyceroyl phosphate. D-Glyceraldehyde 3-phosphate + Orthophosphate + NAD+ <=> 3-Phospho-D-glyceroyl phosphate + NADH + H+ (R01061, EC 1.2.1.12). Catalysed by glyceraldehyde 3-phosphate dehydrogenase (phosphorylating): GAPDH (105583018).
(3) 3-Phospho-D-glyceroyl phosphate <=> 3-Phospho-D-glycerate. ATP + 3-Phospho-D-glycerate <=> ADP + 3-Phospho-D-glyceroyl phosphate (R01512, EC 2.7.2.3). Catalysed by phosphoglycerate kinase: PGK2 (105590619), PGK1 (105596147).
(4) 3-Phospho-D-glycerate <=> 2-Phospho-D-glycerate. 2-Phospho-D-glycerate <=> 3-Phospho-D-glycerate (R01518, EC 5.4.2.11). Catalysed by 2,3-bisphosphoglycerate-dependent phosphoglycerate mutase: 105578551, PGAM1 (105581932), 105588421, 105589193, PGAM2 (105596916), 105598140, 105599723.
(5) 2-Phospho-D-glycerate <=> Phosphoenolpyruvate. 2-Phospho-D-glycerate <=> Phosphoenolpyruvate + H2O (R00658, EC 4.2.1.11). Catalysed by enolase 1/2/3: 105580761, ENO1 (105580906), ENO2 (105583042), ENO3 (105583296); enolase 4: ENO4 (105577941).
(6) Phosphoenolpyruvate => Pyruvate. ATP + Pyruvate <=> ADP + Phosphoenolpyruvate (R00200, EC 2.7.1.40). Catalysed by pyruvate kinase: PKM (105600936); pyruvate kinase isozymes R/L: PKLR (105593532).

Reaction sequence 2
(1) Ammonia => Carbamoyl phosphate. 2 ATP + Ammonia + CO2 + H2O <=> 2 ADP + Orthophosphate + Carbamoyl phosphate (R00149, EC 6.3.4.16). Catalysed by carbamoyl-phosphate synthase (ammonia): CPS1 (105580142).
(2) Carbamoyl phosphate + L-Ornithine => L-Citrulline. Carbamoyl phosphate + L-Ornithine <=> Orthophosphate + L-Citrulline (R01398, EC 2.1.3.3). Catalysed by ornithine carbamoyltransferase: OTC (105595636).
(3) L-Citrulline + L-Aspartate => N-(L-Arginino)succinate. ATP + L-Citrulline + L-Aspartate <=> AMP + Diphosphate + N-(L-Arginino)succinate (R01954, EC 6.3.4.5). Catalysed by argininosuccinate synthase: ASS1 (105576179).
(4) N-(L-Arginino)succinate => L-Arginine + Fumarate. N-(L-Arginino)succinate <=> Fumarate + L-Arginine (R01086, EC 4.3.2.1). Catalysed by argininosuccinate lyase: ASL (105593306).
(5) L-Arginine => L-Ornithine + Urea. L-Arginine + H2O <=> L-Ornithine + Urea (R00551, EC 3.5.3.1). Catalysed by arginase: ARG2 (105582865), ARG1 (105600460).

Reaction sequence 3
(1) D-Fructose 6-phosphate + D-Glyceraldehyde 3-phosphate <=> D-Erythrose 4-phosphate + D-Xylulose 5-phosphate (R01067, EC 2.2.1.1). Catalysed by transketolase: TKT (105585582), TKTL2 (105597864), TKTL1 (105598712).
(2) D-Erythrose 4-phosphate + D-Fructose 6-phosphate <=> Sedoheptulose 7-phosphate + D-Glyceraldehyde 3-phosphate. Sedoheptulose 7-phosphate + D-Glyceraldehyde 3-phosphate <=> D-Erythrose 4-phosphate + D-Fructose 6-phosphate (R08575, EC 2.2.1.2). Catalysed by transaldolase: TALDO1 (105577213).
(3) Sedoheptulose 7-phosphate + D-Glyceraldehyde 3-phosphate <=> D-Ribose 5-phosphate + D-Xylulose 5-phosphate (R01641, EC 2.2.1.1). Catalysed by transketolase: TKT, TKTL2, TKTL1.
(4) D-Xylulose 5-phosphate <=> D-Ribulose 5-phosphate. D-Ribulose 5-phosphate <=> D-Xylulose 5-phosphate (R01529, EC 5.1.3.1). Catalysed by ribulose-phosphate 3-epimerase: RPE (105580133).
(5) D-Ribulose 5-phosphate <=> D-Ribose 5-phosphate. D-Ribose 5-phosphate <=> D-Ribulose 5-phosphate (R01056, EC 5.3.1.6). Catalysed by ribose 5-phosphate isomerase A: RPIA (105598832).

Reaction sequence 4
(1) Oxaloacetate + Acetyl-CoA => Citrate. Citrate + CoA <=> Acetyl-CoA + H2O + Oxaloacetate (R00351, EC 2.3.3.1). Catalysed by citrate synthase: CS (105587301).
(2) Citrate => Isocitrate. Citrate <=> cis-Aconitate + H2O (R01325, EC 4.2.1.3). Catalysed by aconitate hydratase: ACO2 (105572378), ACO1 (105590098). Then: Isocitrate <=> cis-Aconitate + H2O (R01900, EC 4.2.1.3). Catalysed by aconitate hydratase: ACO2, ACO1. Alternatively: Citrate <=> Isocitrate (R01324, EC 4.2.1.3). Catalysed by aconitate hydratase: ACO2, ACO1.
(3) Isocitrate => 2-Oxoglutarate. Isocitrate + NADP+ <=> Oxalosuccinate + NADPH + H+ (R01899, EC 1.1.1.42). Catalysed by isocitrate dehydrogenase: 105572702, IDH1 (105580120), IDH2 (105592390). Then: Oxalosuccinate <=> 2-Oxoglutarate + CO2 (R00268, EC 1.1.1.42). Catalysed by isocitrate dehydrogenase: 105572702, IDH1, IDH2. Alternatively: Isocitrate + NADP+ <=> 2-Oxoglutarate + CO2 + NADPH + H+ (R00267, EC 1.1.1.42). Catalysed by isocitrate dehydrogenase: 105572702, IDH1, IDH2. Alternatively: Isocitrate + NAD+ <=> 2-Oxoglutarate + CO2 + NADH + H+ (R00709, EC 1.1.1.41). Catalysed by isocitrate dehydrogenase (NAD+): IDH3A (105571940), IDH3B (105582164), 105593624, IDH3G (105598727).

Reaction sequence 5
(1) 3-Phospho-D-glycerate <=> 3-Phosphonooxypyruvate. 3-Phospho-D-glycerate + NAD+ <=> 3-Phosphonooxypyruvate + NADH + H+ (R01513, EC 1.1.1.95). Catalysed by D-3-phosphoglycerate dehydrogenase / 2-oxoglutarate reductase: PHGDH (105599581).
(2) 3-Phosphonooxypyruvate <=> O-Phospho-L-serine. O-Phospho-L-serine + 2-Oxoglutarate <=> 3-Phosphonooxypyruvate + L-Glutamate (R04173, EC 2.6.1.52). Catalysed by phosphoserine aminotransferase: PSAT1 (105584213).
(3) O-Phospho-L-serine => L-Serine. O-Phospho-L-serine + H2O <=> L-Serine + Orthophosphate (R00582, EC 3.1.3.3). Catalysed by phosphoserine phosphatase: PSPH (105571979).

Reaction sequence 6
(1) L-Glutamate => L-Glutamyl 5-phosphate. ATP + L-Glutamate <=> ADP + L-Glutamyl 5-phosphate (R00239, EC 2.7.2.11). Catalysed by delta-1-pyrroline-5-carboxylate synthetase: ALDH18A1 (105581757).
(2) L-Glutamyl 5-phosphate => L-Glutamate 5-semialdehyde. L-Glutamate 5-semialdehyde + Orthophosphate + NADP+ <=> L-Glutamyl 5-phosphate + NADPH + H+ (R03313, EC 1.2.1.41). Catalysed by delta-1-pyrroline-5-carboxylate synthetase: ALDH18A1.
(3) L-Glutamate 5-semialdehyde => (S)-1-Pyrroline-5-carboxylate. L-Glutamate 5-semialdehyde <=> (S)-1-Pyrroline-5-carboxylate + H2O (R03314). Non-enzymatic.
(4) (S)-1-Pyrroline-5-carboxylate => L-Proline. L-Proline + NADP+ <=> (S)-1-Pyrroline-5-carboxylate + NADPH + H+ (R01251, EC 1.5.1.2). Catalysed by pyrroline-5-carboxylate reductase: PYCR2 (105576935), PYCR3 (105581210), PYCR1 (105588579).

Reaction sequence 7
(1) L-Serine + L-Homocysteine => L-Cystathionine. L-Serine + L-Homocysteine <=> L-Cystathionine + H2O (R01290, EC 4.2.1.22). Catalysed by cystathionine beta-synthase: CBS (105575589).
(2) L-Cystathionine => L-Cysteine. L-Cystathionine + H2O <=> L-Cysteine + Ammonia + 2-Oxobutanoate (R01001, EC 4.4.1.1). Catalysed by cystathionine gamma-lyase: CTH (105595872).

Further reactions
* 3-Methyl-2-oxobutanoic acid <=> L-Valine. L-Valine + 2-Oxoglutarate <=> 3-Methyl-2-oxobutanoic acid + L-Glutamate (R01214, EC 2.6.1.42). Catalysed by branched-chain amino acid aminotransferase: BCAT1 (105585044), BCAT2 (105595258).
* (S)-3-Methyl-2-oxopentanoic acid <=> L-Isoleucine. L-Isoleucine + 2-Oxoglutarate <=> (S)-3-Methyl-2-oxopentanoic acid + L-Glutamate (R02199, EC 2.6.1.42). Catalysed by branched-chain amino acid aminotransferase: BCAT1, BCAT2.
* L-Homocysteine => L-Methionine. 5-Methyltetrahydrofolate + L-Homocysteine <=> Tetrahydrofolate + L-Methionine (R00946, EC 2.1.1.13). Catalysed by 5-methyltetrahydrofolate--homocysteine methyltransferase: MTR (105574904).
* L-Glutamate => N-Acetyl-L-glutamate. Acetyl-CoA + L-Glutamate <=> CoA + N-Acetyl-L-glutamate (R00259, EC 2.3.1.1). Catalysed by N-acetylglutamate synthase: NAGS (105584956).
* L-Threonine => 2-Oxobutanoate. L-Threonine <=> 2-Oxobutanoate + Ammonia (R00996, EC 4.3.1.19). Catalysed by L-serine/L-threonine ammonia-lyase: SDS (105573150), SDSL (105592721).
* L-Methionine => S-Adenosyl-L-methionine. Orthophosphate + Diphosphate + S-Adenosyl-L-methionine <=> ATP + L-Methionine + H2O (R00177, EC 2.5.1.6). Catalysed by S-adenosylmethionine synthetase: MAT1A (105572325), MAT2B (105581612), MAT2A (105587646).
* N-Acetylornithine => L-Ornithine. N-Acetylornithine + H2O <=> Acetate + L-Ornithine (R00669, EC 3.5.1.14). Catalysed by aminoacylase: ACY1 (105574295).
* D-Fructose 6-phosphate <=> D-Fructose 1,6-bisphosphate. ATP + D-Fructose 6-phosphate <=> ADP + D-Fructose 1,6-bisphosphate (R00756, EC 2.7.1.11). Catalysed by 6-phosphofructokinase 1: PFKL (105575518), PFKM (105580429), PFKP (105587704).
* D-Fructose 1,6-bisphosphate <=> D-Glyceraldehyde 3-phosphate. D-Fructose 1,6-bisphosphate <=> Glycerone phosphate + D-Glyceraldehyde 3-phosphate (R01068, EC 4.1.2.13). Catalysed by fructose-bisphosphate aldolase, class I: 105586213, ALDOC (105591523), ALDOB (105593018), ALDOA (105598896).
* Phenylpyruvate => L-Phenylalanine. L-Phenylalanine + 2-Oxoglutarate <=> Phenylpyruvate + L-Glutamate (R00694, EC 2.6.1.1). Catalysed by aspartate aminotransferase, cytoplasmic: GOT1 (105581817), GOT1L1 (105590786); aspartate aminotransferase, mitochondrial: GOT2 (105587672).
* 3-(4-Hydroxyphenyl)pyruvate => L-Tyrosine. L-Tyrosine + 2-Oxoglutarate <=> 3-(4-Hydroxyphenyl)pyruvate + L-Glutamate (R00734, EC 2.6.1.1). Catalysed by aspartate aminotransferase, cytoplasmic: GOT1, GOT1L1; aspartate aminotransferase, mitochondrial: GOT2.
* D-Ribose 5-phosphate => 5-Phospho-alpha-D-ribose 1-diphosphate. ATP + D-Ribose 5-phosphate <=> AMP + 5-Phospho-alpha-D-ribose 1-diphosphate (R01049, EC 2.7.6.1). Catalysed by ribose-phosphate pyrophosphokinase: PRPS1 (105572401), PRPS2 (105574719), PRPS1L1 (105589544).
* Pyruvate => Oxaloacetate. ATP + Pyruvate + HCO3- <=> ADP + Orthophosphate + Oxaloacetate (R00344, EC 6.4.1.1). Catalysed by pyruvate carboxylase: PC (105577372).
* L-Aspartate <=> Oxaloacetate. L-Aspartate + 2-Oxoglutarate <=> Oxaloacetate + L-Glutamate (R00355, EC 2.6.1.1). Catalysed by aspartate aminotransferase, cytoplasmic: GOT1, GOT1L1; aspartate aminotransferase, mitochondrial: GOT2.
* L-Aspartate => L-Asparagine. ATP + L-Aspartate + L-Glutamine + H2O <=> AMP + Diphosphate + L-Asparagine + L-Glutamate (R00578, EC 6.3.5.4). Catalysed by asparagine synthase (glutamine-hydrolysing): ASNS (105592212).
* L-Glutamate => L-Glutamine. ATP + L-Glutamate + Ammonia <=> ADP + Orthophosphate + L-Glutamine (R00253, EC 6.3.1.2). Catalysed by glutamine synthetase: GLUL (105580432), 105586524.
* Glycine <=> L-Serine. 5,10-Methylenetetrahydrofolate + Glycine + H2O <=> Tetrahydrofolate + L-Serine (R00945, EC 2.1.2.1). Catalysed by glycine hydroxymethyltransferase: SHMT2 (105587265), SHMT1 (105598218).
* L-Serine => Pyruvate. L-Serine <=> Pyruvate + Ammonia (R00220, EC 4.3.1.17, 4.3.1.19). Catalysed by L-serine/L-threonine ammonia-lyase: SDS, SDSL.
* 2-Oxoglutarate <=> L-Glutamate. L-Alanine + 2-Oxoglutarate <=> Pyruvate + L-Glutamate (R00258, EC 2.6.1.2). Catalysed by alanine transaminase: GPT (105581261), GPT2 (105589226).
* (S)-1-Pyrroline-5-carboxylate => L-Proline. L-Proline + NAD+ <=> (S)-1-Pyrroline-5-carboxylate + NADH + H+ (R01248, EC 1.5.1.2). Catalysed by pyrroline-5-carboxylate reductase: PYCR2, PYCR3, PYCR1.
* L-Phenylalanine => L-Tyrosine. Tetrahydrobiopterin + L-Phenylalanine + Oxygen <=> Dihydrobiopterin + L-Tyrosine + H2O (R01795, EC 1.14.16.1). Catalysed by phenylalanine-4-hydroxylase: PAH (105573301).
* L-Leucine <=> 4-Methyl-2-oxopentanoate. L-Leucine + 2-Oxoglutarate <=> 4-Methyl-2-oxopentanoate + L-Glutamate (R01090, EC 2.6.1.42). Catalysed by branched-chain amino acid aminotransferase: BCAT1, BCAT2.

This pathway is Biosynthesis of amino acids - Cercocebus atys (sooty mangabey).
KEGG pathway caty01230
Class: Pathway map

This map presents a modular architecture of the biosynthesis pathways of twenty amino acids, which may be viewed as consisting of the core part and its extensions. The core part is the KEGG module for conversion of three-carbon compounds from glyceraldehyde-3P to pyruvate, together with the pathways around serine and glycine. This KEGG module is the most conserved one in the KEGG MODULE database and is found in almost all the completely sequenced genomes. The extensions are the pathways containing the reaction modules RM001, RM033, RM032, and RM002 for biosynthesis of branched-chain amino acids (left) and basic amino acids (bottom), and the pathways for biosynthesis of histidine and aromatic amino acids (top right). It is interesting to note that the so-called essential amino acids that cannot be synthesized in human and other organisms generally appear in these extensions. Furthermore, the bottom extension of basic amino acids appears to be most divergent containing multiple pathways for lysine biosynthesis and multiple gene sets for arginine biosynthesis.

Modules complete in this genome
* Serine biosynthesis, glycerate-3P => serine (M00020)
* Urea cycle (M00029)
* Cysteine biosynthesis, homocysteine + serine => cysteine (M00338)
* Citrate cycle, first carbon oxidation, oxaloacetate => 2-oxoglutarate (M00010)
* Glycolysis, core module involving three-carbon compounds (M00002)
* PRPP biosynthesis, ribose-5P => PRPP (M00005)
* Pentose phosphate pathway, non-oxidative phase, fructose-6P => ribose-5P (M00007)
* Proline biosynthesis, glutamate => proline (M00015)
* Arginine biosynthesis, ornithine => arginine (M00844)
